Iron uptake and metabolism in an organism or community that the file does not name
Subsystem of SRR9275158.asm1 (Gibbons-Lab/2021_microbiome_course_data), a genome-scale metabolic model of an organism or community that the file does not name. It holds 8 reactions and 2 genes.
The model file names no subsystems; reactions are grouped by the subsystem or pathway that their identifiers have in BiGG, VMH, KEGG or MetaCyc, so a group may be only a fragment of its pathway.

reaction | equation | compartment | EC | gene rule | PMID
Carboxymycobactin secretion  to periplasm | Carboxymycobactin T (R=8 carbon, final carbon is carboxyl group) [cytosol] + H+ [periplasm] => Carboxymycobactin T (R=8 carbon, final carbon is carboxyl group) [periplasm] + H+ [cytosol] | several | - | - | -
Carboxymycobactin secretion  to extracellular | Carboxymycobactin T (R=8 carbon, final carbon is carboxyl group) [periplasm] + H+ [periplasm] => Carboxymycobactin T (R=8 carbon, final carbon is carboxyl group) [extracellular space] + H+ [cytosol] | several | - | - | -
Iron transport from ferric dicitrate via ABC system  periplasm | ATP [cytosol] + Fe(III)dicitrate [periplasm] + H2O [cytosol] => ADP [cytosol] + Fe(III)dicitrate [cytosol] + H+ [cytosol] + Phosphate [cytosol] | several | - | k141_167_24 | -
Ferric dicitrate chelation | 2 Citrate + Iron (Fe3+) <=> Fe(III)dicitrate | cytosol | - | none (spontaneous) | -
Ferrypioverdine  Pputida specific  Ton dependent transport | Ferrypyoverdine P putida KT2440 specific [extracellular space] + H+ [periplasm] => Ferrypyoverdine P putida KT2440 specific [periplasm] + H+ [cytosol] | several | - | - | -
Ferrypyoverdine  dissociation reduction  Pputida specific | 2 Ferrypyoverdine P putida KT2440 specific + Reduced pyrroloquinoline-quinone <=> 2 Fe2+ + 2 H+ + Pyrroloquinoline-quinone + 2 Pyoverdine P putida specific | periplasm | - | - | -
Pyoverdine export system | ATP [cytosol] + H2O [cytosol] + Pyoverdine P putida specific [periplasm] => ADP [cytosol] + H+ [cytosol] + Phosphate [cytosol] + Pyoverdine P putida specific [extracellular space] | several | - | k141_98_128 | -
Ferripyoverdine complex formation  P putida KT2440 specific | Iron (Fe3+) + Pyoverdine P putida specific <=> Ferrypyoverdine P putida KT2440 specific | extracellular space | - | none (spontaneous) | -